THIAZOLE-SYN-GS1 in an organism or community that the file does not name
Subsystem of miBC2022_Adlercreutzia_aquisgranensis_DSM108611-draft (thh32/MiMiC2), a genome-scale metabolic model of an organism or community that the file does not name. It holds 3 reactions and 3 genes.

reaction | equation | compartment | EC | gene rule | PMID
1-Deoxy-D-xylulose-5-phosphate pyruvate-lyase (carboxylating) | Pyruvate + H+ + Glyceraldehyde3-phosphate → CO2 + 1-deoxy-D-xylulose5-phosphate | cytosol | 2.2.1.7, 4.1.3.37 | NODE_20_length_14967_cov_396.822968_2802_1153 | -
RXN-9787 | L-Cysteine + a [ThiI sulfur-carrier protein]-L-cysteine → L-Alanine + a ThiI persulfide | cytosol | 2.8.1.7 | NODE_10_length_132925_cov_366.674018_30657_31826 or NODE_9_length_137209_cov_376.692982_22999_21827 | -
RXN-9788 | 2 Reducedferredoxin + a ThiI persulfide + Adenylated-ThiS-Proteins → AMP + 2 Oxidizedferredoxin + a [ThiI sulfur-carrier protein]-L-cysteine + C-terminal Gly-NH-CH(2)-C(O)SH residue | cytosol | 2.8.1.7 | NODE_10_length_132925_cov_366.674018_30657_31826 or NODE_9_length_137209_cov_376.692982_22999_21827 | -

Genes: NODE_20_length_14967_cov_396.822968_2802_1153, NODE_10_length_132925_cov_366.674018_30657_31826, NODE_9_length_137209_cov_376.692982_22999_21827